# Cardiolipin Biosynthesis CL(i-15:0/i-17:0/22:0/24:0) (PW477931)

Organism: Homo sapiens
Category: Metabolic

## Reactions among these elements
1. Dihydroxyacetone phosphate + NADH => Glycerol 3-phosphate + NAD; catalysed by Glycerol-3-phosphate dehydrogenase [NAD(+)], cytoplasmic (GPD1)
2. Isopentadecanoyl-CoA + Glycerol 3-phosphate => Coenzyme A + LysoPA(i-15:0/0:0); catalysed by Glycerol-3-phosphate acyltransferase

## Proteins
Glycerol-3-phosphate dehydrogenase [NAD(+)], cytoplasmic (GPD1, P21695); 1-Acyl-sn-glycerol-3-phosphate acyltransferase epsilon (AGPAT5, Q9NUQ2); Phosphatidate cytidylyltransferase 2 (CDS2, O95674); CDP-diacylglycerol--glycerol-3-phosphate 3-phosphatidyltransferase, mitochondrial (PGS1, Q32NB8); Phosphatidylglycerophosphatase and protein-tyrosine phosphatase 1 (PTPMT1, Q8WUK0); Cardiolipin synthase (CRLS1, Q9UJA2); Glycerol-3-phosphate acyltransferase

## Genes in the diagram
GPAM

## Metabolites
CDP-DG(22:0/24:0); CDP-DG(i-15:0/i-17:0); Coenzyme A; Cytidine monophosphate; Cytidine triphosphate; Dihydroxyacetone phosphate; Glycerol 3-phosphate; Hydrogen Ion; Isoheptadecanoyl-CoA; Isopentadecanoyl-CoA; LysoPA(i-15:0/0:0); NAD; NADH; PA(i-15:0/i-17:0); PG(16:0/16:0); Phosphate; Pyrophosphate; Water

## Summary
Cardiolipin (CL) is an important component of the inner mitochondrial membrane where it constitutes about 20% of the total lipid composition. It is essential for the optimal function of numerous enzymes that are involved in mitochondrial energy metabolism (Wikipedia). Cardiolipin biosynthesis occurs mainly in the mitochondria, but there also exists an alternative synthesis route for CDP-diacylglycerol that takes place in the endoplasmic reticulum. This second route may supplement this pathway. All membrane-localized enzymes are coloured dark green in the image. First, dihydroxyacetone phosphate (or glycerone phosphate) from glycolysis is used by the cytosolic enzyme glycerol-3-phosphate dehydrogenase [NAD(+)] to synthesize sn-glycerol 3-phosphate. Second, the mitochondrial outer membrane enzyme glycerol-3-phosphate acyltransferase esterifies an acyl-group to the sn-1 position of sn-glycerol 3-phosphate to form 1-acyl-sn-glycerol 3-phosphate (lysophosphatidic acid or LPA). Third, the enzyme 1-acyl-sn-glycerol-3-phosphate acyltransferase converts LPA into phosphatidic acid (PA or 1,2-diacyl-sn-glycerol 3-phosphate) by esterifying an acyl-group to the sn-2 position of the glycerol backbone. PA is then transferred to the inner mitochondrial membrane to continue cardiolipin synthesis. Fourth, magnesium-dependent phosphatidate cytidylyltransferase catalyzes the conversion of PA into CDP-diacylglycerol. Fifth, CDP-diacylglycerol--glycerol-3-phosphate 3-phosphatidyltransferase synthesizes phosphatidylglycerophosphate (PGP). Sixth, phosphatidylglycerophosphatase and protein-tyrosine phosphatase dephosphorylates PGP to form phosphatidylglycerol (PG). Last, cardiolipin synthase catalyzes the synthesis of cardiolipin by transferring a phosphatidyl group from a second CDP-diacylglycerol to PG. It requires a divalent metal cation cofactor.

## References
PMID 16678169, PMID 21173190, PMID 22409430, PMID 18238778